One subsystem of AGORA2 Staphylococcus aureus subsp aureus 71193, a genome-scale metabolic model of Staphylococcus aureus subsp aureus 71193, version 2.01: 8 reactions and 8 genes.

1. L-alanine dehydrogenase, EC 1.4.1.1
   L-alanine + H2O + NAD+ => H+ + NADH + Ammonium + Pyruvate  (cytosol)
   Genes: 1155084.3.1256.peg or 1155084.3.1512.peg

2. Alanine Racemase, EC 5.1.1.1
   L-alanine <=> D-alanine  (cytosol)
   Genes: 1155084.3.1849.peg

3. D-alanine--D-alanine ligase (EC 6.3.2.4)
   2 D-alanine + ATP => ADP + D-Alanyl-D-alanine + H+ + phosphate  (cytosol)

4. Argininosuccinate Lyase, EC 4.3.2.1
   N(omega)-(L-Arginino)succinate <=> L-arginine + Fumarate  (cytosol)
   Genes: 1155084.3.1700_25.peg or 1155084.3.777_26.peg

5. Argininosuccinate Synthase, EC 6.3.4.5
   L-aspartate + ATP + L-citrulline => AMP + N(omega)-(L-Arginino)succinate + H+ + Diphosphate  (cytosol)
   Genes: 1155084.3.778_23.peg

6. Asparagine Synthase (Glutamine-Hydrolysing), EC 6.3.5.4
   L-aspartate + ATP + L-glutamine + H2O => AMP + L-asparagine + L-glutamate + H+ + Diphosphate  (cytosol)

7. L-Asparagine Amidohydrolase / Cyanoamino Acid Metabolism / Nitrogen Metabolism Ec:3.5.1.1 Ec:3.5.1.38
   L-asparagine + H2O => L-aspartate + Ammonium  (cytosol)
   Genes: 1155084.3.1295_15.peg

8. Aspartate Transaminase, EC 2.6.1.1
   2-Oxoglutarate + L-aspartate <=> L-glutamate + Oxaloacetate  (cytosol)
   Genes: 1155084.3.1740.peg

Genes: 1155084.3.1256.peg, 1155084.3.1512.peg, 1155084.3.1849.peg, 1155084.3.1700_25.peg, 1155084.3.777_26.peg, 1155084.3.778_23.peg, 1155084.3.1740.peg, 1155084.3.1295_15.peg

Subsystem: Alanine and aspartate metabolism